Pathway: beta-Alanine metabolism - Methylobacterium sp. CLZ
KEGG pathway mecl00410
Organism: Methylobacterium sp. CLZ (Prokaryotes > Bacteria > Alphaproteobacteria > Methylobacterium)
Derived from the reference map by orthology, which does not show that the pathway is active here.
Only part of this genome's gene assignments is listed here.
Class: Metabolism > Metabolism of other amino acids

[Reactions]
Propenoyl-CoA <=> 3-Hydroxypropionyl-CoA. 3-Hydroxypropionyl-CoA <=> Propenoyl-CoA + H2O (R03045, EC 4.2.1.17). Catalysed by 3-hydroxyacyl-CoA dehydrogenase / enoyl-CoA hydratase / 3-hydroxybutyryl-CoA epimerase: CLZ_14960.
beta-Alanine => Pantothenate. ATP + (R)-Pantoate + beta-Alanine <=> AMP + Diphosphate + Pantothenate (R02473, EC 6.3.2.1). Catalysed by pantoate--beta-alanine ligase: CLZ_10115.
Malonyl-CoA => Acetyl-CoA. Malonyl-CoA <=> Acetyl-CoA + CO2 (R00233, EC 4.1.1.9). Catalysed by malonyl-CoA decarboxylase: CLZ_23725.
3-Ureidopropionate <=> beta-Alanine. 3-Ureidopropionate + H2O <=> beta-Alanine + CO2 + Ammonia (R00905, EC 3.5.1.6). Catalysed by beta-ureidopropionase / N-carbamoyl-L-amino-acid hydrolase: CLZ_18010.
